B_fragilis_HM_713 (behzadk/ParaGEM): Anaplerotic Reactions
Organism: an organism or community that the file does not name
4 reactions and 4 genes.
The model file names no subsystems; reactions are grouped by the subsystem or pathway that their identifiers have in BiGG, VMH, KEGG or MetaCyc, so a group may be only a fragment of its pathway.

reaction | equation | compartment | EC | gene rule | PMID
Malic enzyme (NADP) | L-Malate + NADP+ → CO2 + NADPH + Pyruvate | cytosol | 1.1.1.40 | EIY46985_1 | -
Inorganic diphosphatase | H2O + Diphosphate → H+ + 2 Phosphate | cytosol | 3.6.1.1 | EIY43697_1 or EIY48957_1 | -
Inorganic triphosphatase | H2O + Inorganic triphosphate → H+ + Phosphate + Diphosphate | cytosol | 3.6.1.25 | EIY43697_1 or EIY48957_1 | -
Phosphoenolpyruvate carboxykinase | ATP + Oxaloacetate → ADP + CO2 + Phosphoenolpyruvate | cytosol | 4.1.1.49 | EIY52846_1 | -

Genes: EIY46985_1, EIY43697_1, EIY48957_1, EIY52846_1